Inositol phosphate metabolism in Bacillus subtilis QB928
Subsystem of Path2Models BMID000000142094, a genome-scale metabolic model of Bacillus subtilis QB928. It holds 15 reactions and 12 genes.
The model assigns no subsystems; reactions are grouped by the KEGG pathway of their KEGG reaction, so a group may be only a fragment of its pathway. Arrows are two-way because the pipeline did not curate directions.

1. D-glyceraldehyde-3-phosphate aldose-ketose-isomerase, EC 5.3.1.1
   glycerone phosphate <=> D-glyceraldehyde 3-phosphate  (intracellular)
   Genes: B657_33920

2. 1D-myo-Inositol 3-phosphate phosphohydrolase, EC 3.1.3.25
   H2O + 1D-myo-inositol 3-phosphate(2-) <=> myo-inositol + phosphate  (intracellular)
   Genes: B657_14670

3. myo-Inositol:NAD+ 2-oxidoreductase, EC 1.1.1.18
   H(+) + NADH(2-) + 2,4,6/3,5-pentahydroxycyclohexanone <=> myo-inositol + NAD(+)  (intracellular)
   Genes: B657_27770 or B657_39700

4. 1D-myo-Inositol 4-phosphate phosphohydrolase, EC 3.1.3.25
   H2O + 1D-myo-inositol 4-phosphate(2-) <=> myo-inositol + phosphate  (intracellular)
   Genes: B657_14670

5. 1D-myo-Inositol 1-phosphate phosphohydrolase, EC 3.1.3.25
   H2O + 1D-myo-inositol 1-phosphate(2-) <=> myo-inositol + phosphate  (intracellular)
   Genes: B657_14670

6. 3-Oxopropanoate:NAD+ oxidoreductase (decarboxylating, CoA-acetylating), EC 1.2.1.-, 1.2.1.18, 1.2.1.27
   CoA + 3-oxopropanoate + NAD(+) <=> NADH(2-) + CO(2) + acetyl-CoA(4-)  (intracellular)
   Genes: B657_39760

7. 3-Oxopropanoate:NADP+ oxidoreductase (decarboxylating, CoA-acetylating), EC 1.2.1.-, 1.2.1.18
   CO(2) + acetyl-CoA(4-) + NADPH <=> CoA + 3-oxopropanoate + NADP(+)  (intracellular)
   Genes: B657_39760

8. 2-Deoxy-5-keto-D-gluconic acid 6-phosphate Dihydroxyacetone phosphate-lyase, EC 4.1.2.13, 4.1.2.29
   3-oxopropanoate + glycerone phosphate <=> 6-phosphonato-5-dehydro-2-deoxy-D-gluconate(3-)  (intracellular)
   Genes: B657_39670

9. ATP:5-dehydro-2-deoxy-D-gluconate 6-phosphotransferase, EC 2.7.1.92
   H(+) + 6-phosphonato-5-dehydro-2-deoxy-D-gluconate(3-) + ADP <=> 5-dehydro-2-deoxy-D-gluconate + ATP  (intracellular)
   Genes: B657_39740

10. 5-Deoxy-glucuranate isomerase, EC 5.3.1.-, 5.3.1.n1
   5-dehydro-2-deoxy-D-gluconate <=> 5-deoxy-D-glucuronate  (intracellular)
   Genes: B657_39750

11. 3D-(3,5/4)-Trihydroxycyclohexane-1,2-dione acylhydrolase (decyclizing), EC 3.7.1.-, 3.7.1.n2
   H(+) + 3D-3,5/4-trihydroxycyclohexane-1,2-dione + H2O <=> H(+) + 5-deoxy-D-glucuronate  (intracellular)
   Genes: B657_39730

12. D-chiro-inositol:NAD+ oxidoreductase, EC 1.1.1.18, 1.1.1.n6
   H(+) + NADH(2-) + 2D-2,3,5/4,6-pentahydroxycyclohexanone <=> 1D-chiro-inositol + NAD(+)  (intracellular)
   Genes: B657_27770 or B657_39700

13. myo-Inositol-hexakisphosphate 3-phosphohydrolase, EC 3.1.3.62, 3.1.3.8
   H2O + 1D-myo-inositol hexakisphosphate <=> 1D-myo-inositol 1,2,4,5,6-pentakisphosphate(10-) + phosphate  (intracellular)
   Genes: B657_19800

14. 2,4,6/3,5-Pentahydroxycyclohexanone hydro-lyase, EC 4.2.1.44
   H(+) + 3D-3,5/4-trihydroxycyclohexane-1,2-dione + H2O <=> 2,4,6/3,5-pentahydroxycyclohexanone  (intracellular)
   Genes: B657_39720

15. R09952, EC 5.3.99.-, 5.3.99.n1
   2,4,6/3,5-pentahydroxycyclohexanone <=> 2D-2,3,5/4,6-pentahydroxycyclohexanone  (intracellular)
   Genes: B657_39680